AGORA 1.03 Campylobacter concisus 13826: Aminosugar metabolism
Organism: Campylobacter concisus 13826
8 reactions and 9 genes.

1. Hexosaminidase, EC 3.2.1.52
   N,N-diacetylchitobiose + H2O <=> 2 N-acetyl-D-glucosamine  (cytosol)
   Genes: 6666666.58931.peg.913

2. Glutamine-Fructose-6-Phosphate Transaminase, EC 2.6.1.16
   D-Fructose 6-phosphate + L-glutamine => D-Glucosamine 6-phosphate + L-glutamate(1-)  (cytosol)
   Genes: 6666666.58931.peg.748

3. UDP-N-Acetylglucosamine Diphosphorylase, EC 2.7.7.23
   N-Acetyl-D-glucosamine 1-phosphate + H+ + UTP => Diphosphate + UDP-N-acetyl-alpha-D-glucosamine(2-)  (cytosol)
   Genes: 6666666.58931.peg.765

4. UDP-N-acetylglucosamine 2-epimerase, EC 5.1.3.14
   UDP-N-acetyl-alpha-D-glucosamine(2-) <=> UDP-N-acetyl-D-mannosamine  (cytosol)
   Genes: 6666666.58931.peg.1886

5. UDP-N-acetyl-D-glucosamine 2-epimerase (Hydrolysis), EC 3.2.1.183, 5.1.3.14, 5.1.3.7
   H2O + UDP-N-acetyl-alpha-D-glucosamine(2-) <=> N-acetyl-D-mannosamine + H+ + UDP  (cytosol)
   Genes: 6666666.58931.peg.1886

6. UDP-N-Acetylglucosamine 4-Epimerase, EC 5.1.3.2, 5.1.3.7
   UDP-N-acetyl-alpha-D-glucosamine(2-) <=> UDP-N-acetyl-D-galactosamine(2-)  (cytosol)
   Genes: 6666666.58931.peg.1533 or 6666666.58931.peg.1594 or 6666666.58931.peg.1606

7. UDP-N-acetylglucosamine acyltransferase, EC 2.3.1.129
   (R)-3-Hydroxytetradecanoyl-[acyl-carrier protein] + UDP-N-acetyl-alpha-D-glucosamine(2-) <=> acyl carrier protein + UDP-3-O-(3-hydroxytetradecanoyl)-N-acetylglucosamine  (cytosol)
   Genes: 6666666.58931.peg.1812

8. UDP-N-acetylglucosamine 1-carboxyvinyltransferase (EC 2.5.1.7)
   Phosphoenolpyruvate + UDP-N-acetyl-alpha-D-glucosamine(2-) <=> phosphate + UDP-N-acetyl-3-O-(1-carboxyvinyl)-D-glucosamine  (cytosol)
   Genes: 6666666.58931.peg.1053

Genes: 6666666.58931.peg.913, 6666666.58931.peg.748, 6666666.58931.peg.1886, 6666666.58931.peg.1533, 6666666.58931.peg.1594, 6666666.58931.peg.1606, 6666666.58931.peg.1812, 6666666.58931.peg.1053, 6666666.58931.peg.765